Pathway: Sulfur cycle - Lactobacillus delbrueckii subsp. bulgaricus ATCC 11842
KEGG pathway ldb01320
Organism: Lactobacillus delbrueckii subsp. bulgaricus ATCC 11842 (Prokaryotes > Bacteria > Bacilli > Lactobacillus)
The steps and any description are KEGG's general ones. This genome's genes are matched to them by orthology.
Class: Pathway map

Reactions
  Hydrogen sulfide => L-Cysteine. O-Acetyl-L-serine + Hydrogen sulfide <=> L-Cysteine + Acetate (R00897, EC 2.5.1.47). Catalysed by cysteine synthase: cysK2 (Ldb1325), cysK1 (Ldb1458).
